# Starch and sucrose metabolism - Clostridium sp. BNL1100
KEGG pathway clb00500
Organism: Clostridium sp. BNL1100 (Prokaryotes > Bacteria > Clostridia > Clostridium)
Genes are placed on KEGG's reference pathway by orthology. The organism may not use every step.
Class: Metabolism > Carbohydrate metabolism

Glycogen biosynthesis, glucose-1P => glycogen/starch (module M00854, complete in this genome):
1. D-Glucose 1-phosphate => UDP-glucose. UTP + D-Glucose 1-phosphate <=> Diphosphate + UDP-glucose (R00289, EC 2.7.7.9). Catalysed by UTP--glucose-1-phosphate uridylyltransferase: Clo1100_4006.
2. UDP-glucose => Amylose. Reaction R00292. No gene is listed for this step.
3. From the substrate of step 1: D-Glucose 1-phosphate => ADP-glucose. ATP + D-Glucose 1-phosphate <=> Diphosphate + ADP-glucose (R00948, EC 2.7.7.27). Catalysed by glucose-1-phosphate adenylyltransferase: Clo1100_3997, Clo1100_3998.
4. ADP-glucose => Amylose. ADP-glucose + Amylose <=> ADP + Amylose (R02421, EC 2.4.1.21). Catalysed by starch synthase: Clo1100_1017, Clo1100_2229.
5. Amylose <=> Starch (R02110, EC 2.4.1.18). Catalysed by 1,4-alpha-glucan branching enzyme: Clo1100_0061.

Glycogen degradation, glycogen => glucose-6P (module M00855, partly present):
1. Starch => D-Glucose 1-phosphate. Starch + Orthophosphate <=> Amylose + D-Glucose 1-phosphate (R02111, EC 2.4.1.1). Catalysed by glycogen phosphorylase: Clo1100_2651.
2. D-Glucose 1-phosphate <=> D-Glucose 6-phosphate (R08639, EC 5.4.2.2). Catalysed by phosphoglucomutase: Clo1100_1121.

Further reactions:
- D-Glucose => D-Glucose 6-phosphate. ATP + D-Glucose <=> ADP + D-Glucose 6-phosphate (R00299, EC 2.7.1.1, 2.7.1.2). Catalysed by hexokinase: Clo1100_3878; glucokinase: Clo1100_1778, Clo1100_3078, Clo1100_3208.
- beta-D-Glucose 1-phosphate <=> D-Glucose 6-phosphate (R11310, EC 5.4.2.6). Catalysed by beta-phosphoglucomutase: Clo1100_1078.
- D-Glucose 6-phosphate <=> D-Fructose 6-phosphate (R00771, EC 5.3.1.9). Catalysed by glucose-6-phosphate isomerase: Clo1100_1220.
- Cellobiose => D-Glucose. Cellobiose + H2O <=> 2 D-Glucose (R00306, EC 3.2.1.21). Catalysed by beta-glucosidase: Clo1100_0214, Clo1100_0765, Clo1100_2937, Clo1100_4009; beta-glucosidase: Clo1100_0402.
- Cellobiose => D-Glucose 1-phosphate + D-Glucose. Cellobiose + Orthophosphate <=> D-Glucose 1-phosphate + D-Glucose (R00952, EC 2.4.1.20). Catalysed by cellobiose phosphorylase: Clo1100_2514.
- Cellobiose => 6-Phospho-beta-D-glucosyl-(1,4)-D-glucose. Protein N(pi)-phospho-L-histidine + Cellobiose <=> Protein histidine + 6-Phospho-beta-D-glucosyl-(1,4)-D-glucose (R11172, EC 2.7.1.205). Catalysed by cellobiose PTS system EIIA component: Clo1100_3297; cellobiose PTS system EIIB component: Clo1100_3296; cellobiose PTS system EIIC component: Clo1100_3295.
- 6-Phospho-beta-D-glucosyl-(1,4)-D-glucose => D-Glucose 6-phosphate + D-Glucose. 6-Phospho-beta-D-glucosyl-(1,4)-D-glucose + H2O <=> D-Glucose + D-Glucose 6-phosphate (R00839, EC 3.2.1.86). Catalysed by 6-phospho-beta-glucosidase: Clo1100_3292.
- Cellulose => Cellodextrin. Cellulose + H2O <=> Cellulose + Cellodextrin (R11307, EC 3.2.1.4). Catalysed by endoglucanase: Clo1100_0253, Clo1100_0580, Clo1100_0933, Clo1100_1353, Clo1100_1821, Clo1100_1822, Clo1100_1824, Clo1100_1825, Clo1100_1827, Clo1100_1829, Clo1100_1850, Clo1100_1851, Clo1100_1852, Clo1100_1958, Clo1100_1989, Clo1100_1990, Clo1100_2671, Clo1100_2788, Clo1100_2996.
- Cellodextrin => Cellobiose + D-Glucose. Cellodextrin + (n-2) H2O <=> (n-2) D-Glucose + Cellobiose (R02887, EC 3.2.1.21). Catalysed by beta-glucosidase: Clo1100_0214, Clo1100_0765, Clo1100_2937, Clo1100_4009; beta-glucosidase: Clo1100_0402.
- Cellodextrin <=> Cellobiose (R11308, EC 3.2.1.4). Catalysed by endoglucanase: Clo1100_0253, Clo1100_0580, Clo1100_0933, Clo1100_1353, Clo1100_1821, Clo1100_1822, Clo1100_1824, Clo1100_1825, Clo1100_1827, Clo1100_1829, Clo1100_1850, Clo1100_1851, Clo1100_1852, Clo1100_1958, Clo1100_1989, Clo1100_1990, Clo1100_2671, Clo1100_2788, Clo1100_2996.
- Starch => D-Glucose. Starch + H2O <=> D-Glucose + Starch (R01790, EC 3.2.1.3). Catalysed by glucoamylase: Clo1100_0364.
- Dextrin => D-Glucose. Dextrin + H2O <=> D-Glucose + Dextrin (R01791, EC 3.2.1.3). Catalysed by glucoamylase: Clo1100_0364.
- D-Fructose => D-Fructose 6-phosphate. ATP + D-Fructose <=> ADP + D-Fructose 6-phosphate (R00760, EC 2.7.1.1, 2.7.1.4). Catalysed by hexokinase: Clo1100_3878; fructokinase: Clo1100_3081, Clo1100_3249.
- beta-D-Glucoside => D-Glucose. beta-D-Glucoside + H2O <=> D-Glucose + ROH (R03527, EC 3.2.1.21). Catalysed by beta-glucosidase: Clo1100_0214, Clo1100_0765, Clo1100_2937, Clo1100_4009; beta-glucosidase: Clo1100_0402.

Modules complete in this genome:
- Glycogen biosynthesis, glucose-1P => glycogen/starch (M00854)
